Mycolic acid biosynthesis - Burkholderia thailandensis 2002721643
KEGG pathway bthl00074
Organism: Burkholderia thailandensis 2002721643 (Prokaryotes > Bacteria > Betaproteobacteria > Burkholderia)
The steps and any description are KEGG's general ones. This genome's genes are matched to them by orthology.
Class: Metabolism > Lipid metabolism

[Reactions]
* Malonyl-CoA + Acyl-carrier protein => Malonyl-[acyl-carrier protein]. Malonyl-CoA + Acyl-carrier protein <=> CoA + Malonyl-[acyl-carrier protein] (R01626, EC 2.3.1.39). Catalysed by [acyl-carrier-protein] S-malonyltransferase: fabD (BG87_1616), mdcH (BG87_2694).
* Apo-[acyl-carrier protein] => Acyl-carrier protein. CoA + Apo-[acyl-carrier protein] <=> Adenosine 3',5'-bisphosphate + Acyl-carrier protein (R01625, EC 2.7.8.7). Catalysed by holo-[acyl-carrier protein] synthase: acpS (BG87_1632).
